Cardiolipin Biosynthesis CL(a-13:0/14:0/19:0/21:0) (SMP0309370)

Organism: Mus musculus
Category: Metabolite Pathway / Metabolic

Summary
Cardiolipin (CL) is an important component of the inner mitochondrial membrane where it constitutes about 20% of the total lipid composition. It is essential for the optimal function of numerous enzymes that are involved in mitochondrial energy metabolism (Wikipedia). Cardiolipin biosynthesis occurs mainly in the mitochondria, but there also exists an alternative synthesis route for CDP-diacylglycerol that takes place in the endoplasmic reticulum. This second route may supplement this pathway. All membrane-localized enzymes are coloured dark green in the image. First, dihydroxyacetone phosphate (or glycerone phosphate) from glycolysis is used by the cytosolic enzyme glycerol-3-phosphate dehydrogenase [NAD(+)] to synthesize sn-glycerol 3-phosphate. Second, the mitochondrial outer membrane enzyme glycerol-3-phosphate acyltransferase esterifies an acyl-group to the sn-1 position of sn-glycerol 3-phosphate to form 1-acyl-sn-glycerol 3-phosphate (lysophosphatidic acid or LPA). Third, the enzyme 1-acyl-sn-glycerol-3-phosphate acyltransferase converts LPA into phosphatidic acid (PA or 1,2-diacyl-sn-glycerol 3-phosphate) by esterifying an acyl-group to the sn-2 position of the glycerol backbone. PA is then transferred to the inner mitochondrial membrane to continue cardiolipin synthesis. Fourth, magnesium-dependent phosphatidate cytidylyltransferase catalyzes the conversion of PA into CDP-diacylglycerol. Fifth, CDP-diacylglycerol--glycerol-3-phosphate 3-phosphatidyltransferase synthesizes phosphatidylglycerophosphate (PGP). Sixth, phosphatidylglycerophosphatase and protein-tyrosine phosphatase dephosphorylates PGP to form phosphatidylglycerol (PG). Last, cardiolipin synthase catalyzes the synthesis of cardiolipin by transferring a phosphatidyl group from a second CDP-diacylglycerol to PG. It requires a divalent metal cation cofactor.

References
PMID 3027100, PMID 3755721, PMID 3015943, PMID 1721057, PMID 16682971, PMID 16141072